One subsystem of Tepidimicrobiaceae_MAG_07__testmultiplegenomes_RAST_fbamodel_SEED_model (TheMEMOLab/SalmonMicrobialGenomeAtlas_SMGA), a genome-scale metabolic model of an organism or community that the file does not name: 12 reactions and 3 genes.
The model file names no subsystems; reactions are grouped by the subsystem or pathway that their identifiers have in BiGG, VMH, KEGG or MetaCyc, so a group may be only a fragment of its pathway.

reaction | equation | compartment | EC | gene rule | PMID
L-Tyrosine:2-oxoglutarate aminotransferase | 2-Oxoglutarate + L-Tyrosine ⇌ L-Glutamate + p-hydroxyphenylpyruvate | cytosol_0 | 2.6.1.1, 2.6.1.5, 2.6.1.57 | Tepidimicrobiaceae_MAG_07__testmultiplegenomes.RAST.CDS.3622 or Tepidimicrobiaceae_MAG_07__testmultiplegenomes.RAST.CDS.3380 | -
Chorismate hydroxymutase | Chorismate → Isochorismate | cytosol_0 | 5.4.4.2, 5.4.99.6 | unknown gene | -
chorismate pyruvate-lyase (4-hydroxybenzoate-forming) | Chorismate → 4-Hydroxybenzoate + Pyruvate | cytosol_0 | 4.1.3.40 | unknown gene | -
all trans octaprenyl diphosphate 4 hydroxybenzoate 3 octaprenyltransferase | 4-Hydroxybenzoate + Farnesylfarnesylgeraniol → PPi + H+ + 3-Octaprenyl-4-hydroxybenzoate | cytosol_0 | 2.5.1.-, 2.5.1.39 | unknown gene | -
3 octaprenyl 4 hydroxybenzoate carboxy lyase | 3-Octaprenyl-4-hydroxybenzoate + H+ → 2-Octaprenylphenol + CO2 | cytosol_0 | 4.1.1.- | unknown gene | -
rxn03394 | NADPH + O2 + H+ + 2-Octaprenylphenol → H2O + NADP + 2-Octaprenyl-6-hydroxyphenol | cytosol_0 | 1.14.13.- | Tepidimicrobiaceae_MAG_07__testmultiplegenomes.RAST.CDS.3115 | -
S adenosyl L methionine 3 all trans octaprenylbenzene 1 2 diol 2 O methyltransferase | S-Adenosyl-L-methionine + 2-Octaprenyl-6-hydroxyphenol → 2-Octaprenyl-6-methoxyphenol + S-Adenosyl-homocysteine + H+ | cytosol_0 | 2.1.1.222 | unknown gene | -
1R 6R 6 hydroxy 2 succinylcyclohexa 2 4 diene 1 carboxylate hydrolyase 2 succinylbenzoate forming | SHCHC → H2O + Succinylbenzoate | cytosol_0 | 4.2.1.113 | unknown gene | -
O-Succinylbenzoate:CoA ligase (AMP-forming) | Succinylbenzoate + CoA + ATP → H+ + AMP + Succinylbenzoyl-CoA + PPi | cytosol_0 | 6.2.1.26 | unknown gene | -
rxn03397_c0 | S-Adenosyl-L-methionine + 2-Octaprenyl-6-methoxy-1,4-benzoquinone → 2-Octaprenyl-3-methyl-6-methoxy-1,4-benzoquinone + H+ + S-Adenosyl-homocysteine | cytosol_0 | 2.1.1.201 | unknown gene | -
2 Octaprenyl 3 methyl 6 methoxy 1 4 benzoquinone NADPH2 oxygen oxidoreductase | O2 + H+ + NADPH + 2-Octaprenyl-3-methyl-6-methoxy-1,4-benzoquinone → NADP + H2O + 2-Octaprenyl-3-methyl-5-hydroxy-6-methoxy-1,4-benzoquinone | cytosol_0 | 1.14.13.- | unknown gene | -
3-demethylubiquinone-9 3-o-methyltransferase | 2-Octaprenyl-3-methyl-5-hydroxy-6-methoxy-1,4-benzoquinone + S-Adenosyl-L-methionine → S-Adenosyl-homocysteine + H+ + Ubiquinone-8 | cytosol_0 | 2.1.1.64 | unknown gene | -

Subsystem: Ubiquinone and other terpenoid-quinone biosynthesis